P3_C11 (Mvgnu/glyclact): Tryptophan metabolism
Organism: an organism or community that the file does not name
3 reactions and 4 genes.
The model file names no subsystems; reactions are grouped by the subsystem or pathway that their identifiers have in BiGG, VMH, KEGG or MetaCyc, so a group may be only a fragment of its pathway.

reaction | equation | compartment | EC | gene rule | PMID
ALDD20x: Aldehyde dehydrogenase (indole-3-acetaldehyde, NAD) | H2O + Indole 3 acetaldehyde + NAD+ -> 2 H+ + Indole 3 acetate + NADH | cytosol | 1.2.1.3 | FEBAMMCA_00549 or FEBAMMCA_02691 | -
ODH2E | 2 Oxoadipate + CoA + NAD+ -> CO2 + Glutaryl-CoA mitochondria + NADH | cytosol | - | FEBAMMCA_01377 | -
TRPTA: Tryptophan transaminase | 2-Oxoglutarate + L-Tryptophan <-> L-Glutamate + Indolepyruvate | cytosol | 2.6.1.27 | FEBAMMCA_00601 | -

Genes: FEBAMMCA_00549, FEBAMMCA_02691, FEBAMMCA_01377, FEBAMMCA_00601